Pathway: Folate biosynthesis - Mycoplasmoides pneumoniae 309
KEGG pathway mpm00790
Organism: Mycoplasmoides pneumoniae 309 (Prokaryotes > Bacteria > Mycoplasmatota > Mycoplasmoides)
The steps and any description are KEGG's general ones. This genome's genes are matched to them by orthology.
Class: Metabolism > Metabolism of cofactors and vitamins

[Reactions]
  Dihydrofolate <=> Tetrahydrofolate. Tetrahydrofolate + NAD+ <=> Dihydrofolate + NADH + H+ (R00936, EC 1.5.1.3). Catalysed by dihydrofolate reductase: dhfR (MPNA3210).
  Dihydrofolate <=> Tetrahydrofolate. Tetrahydrofolate + NADP+ <=> Dihydrofolate + NADPH + H+ (R00939, EC 1.5.1.3). Catalysed by dihydrofolate reductase: dhfR.
  Dihydrofolate <=> Folate. Dihydrofolate + NAD+ <=> Folate + NADH + H+ (R02235, EC 1.5.1.3). Catalysed by dihydrofolate reductase: dhfR.
  Folate => Tetrahydrofolate. Tetrahydrofolate + 2 NAD+ <=> Folate + 2 NADH + 2 H+ (R00937, EC 1.5.1.3). Catalysed by dihydrofolate reductase: dhfR.
  Folate => Tetrahydrofolate. Tetrahydrofolate + 2 NADP+ <=> Folate + 2 NADPH + 2 H+ (R00940, EC 1.5.1.3). Catalysed by dihydrofolate reductase: dhfR.
  Dihydrofolate <=> Folate. Dihydrofolate + NADP+ <=> Folate + NADPH + H+ (R02236, EC 1.5.1.3). Catalysed by dihydrofolate reductase: dhfR.
  7,8-Dihydrobiopterin => Tetrahydrobiopterin. Tetrahydrobiopterin + NADP+ <=> 7,8-Dihydrobiopterin + NADPH + H+ (R11765, EC 1.5.1.3). Catalysed by dihydrofolate reductase: dhfR.
